Transport, Outer Membrane Porin in Akkermansia muciniphila
Subsystem of Akkermansia muciniphila ATCC BAA 835 (maitevs/proyecto_redes), a genome-scale metabolic model of Akkermansia muciniphila. It holds 40 reactions.
The model file names no subsystems; reactions are grouped by the subsystem or pathway that their identifiers have in BiGG, VMH, KEGG or MetaCyc, so a group may be only a fragment of its pathway.

- Acetaldehyde [extracellular] <=> Acetaldehyde [periplasm]. Acetaldehyde diffusion extracellular to periplasm, no gene assigned.
- Calcium(2+) [extracellular] <=> Calcium(2+) [periplasm]. Calcium(2+) diffusion extracellular to periplasm (EC 3.6.3.8), no gene assigned.
- Cadmium [extracellular] <=> Cadmium [periplasm]. Cadmium diffusion extracellular to periplasm, no gene assigned.
- L-cysteinylglycine [extracellular] <=> L-cysteinylglycine [periplasm]. L-cysteinylglycine diffusion extracellular to periplasm, no gene assigned.
- Chloride [extracellular] <=> Chloride [periplasm]. Chloride diffusion extracellular to periplasm, no gene assigned.
- Carbon dioxide [extracellular] <=> Carbon dioxide [periplasm]. Carbon dioxide diffusion extracellular to periplasm, no gene assigned.
- Co2+ [extracellular] <=> Co2+ [periplasm]. Co2+ diffusion extracellular to periplasm, no gene assigned.
- Cu2+ [extracellular] <=> Cu2+ [periplasm]. Cu2+ diffusion extracellular to periplasm, no gene assigned.
- Ethanol [extracellular] <=> Ethanol [periplasm]. Ethanol diffusion extracellular to periplasm, no gene assigned.
- Fe2+ [extracellular] <=> Fe2+ [periplasm]. Fe2+ diffusion extracellular to periplasm, no gene assigned.
- Fe3+ [extracellular] <=> Fe3+ [periplasm]. Fe3+ diffusion extracellular to periplasm, no gene assigned.
- Formate [extracellular] <=> Formate [periplasm]. Formate diffusion extracellular to periplasm, no gene assigned.
- Water [extracellular] <=> Water [periplasm]. Water diffusion extracellular to periplasm, no gene assigned.
- Hg2+ [extracellular] <=> Hg2+ [periplasm]. Hg2+ diffusion extracellular to periplasm, no gene assigned.
- Proton [extracellular] <=> Proton [periplasm]. Proton diffusion extracellular to periplasm, no gene assigned.
- Potassium [extracellular] <=> Potassium [periplasm]. Potassium diffusion extracellular to periplasm, no gene assigned.
- Magnesium (Mg2+) [extracellular] <=> Magnesium (Mg2+) [periplasm]. Magnesium diffusion extracellular to periplasm, no gene assigned.
- Ammonium [extracellular] <=> Ammonium [periplasm]. Ammonium diffusion extracellular to periplasm, no gene assigned.
- O2 [extracellular] <=> O2 [periplasm]. O2 diffusion extracellular to periplasm, no gene assigned.
- Hydrogenphosphate [extracellular] <=> Hydrogenphosphate [periplasm]. Hydrogenphosphate diffusion extracellular to periplasm, no gene assigned.
- Sulfate [extracellular] <=> Sulfate [periplasm]. Sulfate diffusion extracellular to periplasm, no gene assigned.
- Spermidine [extracellular] <=> Spermidine [periplasm]. Spermidine diffusion extracellular to periplasm, no gene assigned.
- Succinate [extracellular] <=> Succinate [periplasm]. Succinate diffusion extracellular to periplasm, no gene assigned.
- Uracil [extracellular] <=> Uracil [periplasm]. Uracil diffusion extracellular to periplasm, no gene assigned.
- Acetate [extracellular] <=> Acetate [periplasm]. Acetate diffusion extracellular to periplasm, no gene assigned.
- Arbutin [extracellular] <=> Arbutin [periplasm]. Arbutin diffusion extracellular to periplasm, no gene assigned.
- D-Fructose [extracellular] <=> D-Fructose [periplasm]. D-Fructose diffusion extracellular to periplasm, no gene assigned.
- Galactitol [extracellular] <=> Galactitol [periplasm]. Galactitol diffusion extracellular to periplasm, no gene assigned.
- D-Galactose [extracellular] <=> D-Galactose [periplasm]. D-Galactose diffusion extracellular to periplasm, no gene assigned.
- D-Glucosamine [extracellular] <=> D-Glucosamine [periplasm]. D-Glucosamine diffusion extracellular to periplasm, no gene assigned.
- Glycerol [extracellular] <=> Glycerol [periplasm]. Glycerol diffusion extracellular to periplasm, no gene assigned.
- Indole [extracellular] <=> Indole [periplasm]. Indole diffusion extracellular to periplasm, no gene assigned.
- D-Mannose [extracellular] <=> D-Mannose [periplasm]. D-Mannose diffusion extracellular to periplasm, no gene assigned.
- D-Mannitol [extracellular] <=> D-Mannitol [periplasm]. D-Mannitol diffusion extracellular to periplasm, no gene assigned.
- Propionate [extracellular] <=> Propionate [periplasm]. Propionate diffusion extracellular to periplasm, no gene assigned.
- Salicin [extracellular] <=> Salicin [periplasm]. Salicin diffusion extracellular to periplasm, no gene assigned.
- Sucrose [extracellular] <=> Sucrose [periplasm]. Sucrose diffusion extracellular to periplasm, no gene assigned.
- Trehalose [extracellular] <=> Trehalose [periplasm]. Trehalose diffusion extracellular to periplasm, no gene assigned.
- Nicotinate [extracellular] <=> Nicotinate [periplasm]. Nicotinate diffusion extracellular to periplasm, no gene assigned.
- N-acetyl-D-galactosamine [extracellular] <=> N-acetyl-D-galactosamine [periplasm]. N-acetyl-D-galactosamine diffusion extracellular to periplasm, no gene assigned.